One subsystem of SRR9205558.asm1 (Gibbons-Lab/2021_microbiome_course_data), a genome-scale metabolic model of an organism or community that the file does not name: 16 reactions and 20 genes.
The model file names no subsystems; reactions are grouped by the subsystem or pathway that their identifiers have in BiGG, VMH, KEGG or MetaCyc, so a group may be only a fragment of its pathway.

1. Oxoglutarate dehydrogenase (dihydrolipoamide S-succinyltransferase), EC 2.3.1.61
   CoA + S Succinyldihydrolipoamide → Dihydrolipoamide + Succinyl-CoA  (cytosol)
   Genes: k141_35_31

2. Succinyl-CoA synthetase (ADP-forming), EC 6.2.1.5
   ATP + CoA + Succinate ⇌ ADP + Phosphate + Succinyl-CoA  (cytosol)
   Genes: k141_108_205 or (k141_68_151 and k141_68_152)

3. FRD, EC 1.3.5.1
   FADH2 + Fumarate → FAD + Succinate  (cytosol)
   Genes: k141_108_200

4. Fumarate reductase
   Fumarate + Menaquinol 8 → Menaquinone 8 + Succinate  (cytosol)
   Genes: k141_108_200

5. Fumarate reductase, EC 1.3.99.1
   2-Demethylmenaquinol 8 + Fumarate → 2-Demethylmenaquinone 8 + Succinate  (cytosol)
   Genes: k141_108_200

6. Fumarase, EC 4.2.1.2
   Fumarate + H2O ⇌ L-Malate  (cytosol)
   Genes: k141_27_104 or k141_84_82

7. Malate dehydrogenase, EC 1.1.1.299, 1.1.1.37
   L-Malate + NAD+ ⇌ H+ + NADH + Oxaloacetate  (cytosol)
   Genes: k141_115_257

8. Citrate synthase, EC 2.3.3.1, 2.3.3.16, 2.3.3.3
   Acetyl-CoA + H2O + Oxaloacetate → Citrate + CoA + H+  (cytosol)
   Genes: k141_67_135

9. Aconitate hydratase, EC 4.2.1.3
   Citrate ⇌ Isocitrate  (cytosol)
   Genes: k141_67_137 or (k141_38_3 and k141_38_4)

10. Aconitase (half-reaction B, Isocitrate hydro-lyase), EC 4.2.1.3
   Cis-Aconitate + H2O ⇌ Isocitrate  (cytosol)
   Genes: k141_67_137

11. Isocitrate dehydrogenase (NADP), EC 1.1.1.42
   Isocitrate + NADP+ ⇌ 2-Oxoglutarate + CO2 + NADPH  (cytosol)
   Genes: k141_67_136

12. 2-Oxogluterate dehydrogenase, EC 1.2.1.52, 1.2.4.2, 1.8.1.4, 2.3.1.61
   2-Oxoglutarate + CoA + NAD+ → CO2 + NADH + Succinyl-CoA  (cytosol)
   Genes: k141_108_202 or k141_18_3 or (k141_108_202 and k141_35_31)

13. MNXR84838
   2-Oxoglutarate + CoA + 2 Oxidized ferredoxin → CO2 + 2 Reduced ferredoxin + H+ + Succinyl-CoA  (cytosol)
   Genes: k141_100_272 and k141_100_273

14. 2 oxoglutarate decarboxylase, EC 4.1.1.71
   2-Oxoglutarate + H+ → CO2 + Succinic semialdehyde  (cytosol)
   Genes: k141_105_61 or k141_128_38

15. Aconitase (half-reaction A, Citrate hydro-lyase), EC 4.2.1.3
   Citrate ⇌ Cis-Aconitate + H2O  (cytosol)
   Genes: k141_67_137

16. Succinate dehydrogenase, EC 1.3.5.1
   FADH2 + Fumarate → FAD + Succinate  (cytosol)
   Genes: k141_100_123 or k141_108_200

Genes: k141_67_137, k141_38_3, k141_38_4, k141_108_202, k141_18_3, k141_35_31, k141_67_135, k141_108_200, k141_27_104, k141_84_82, k141_67_136, k141_100_272, k141_100_273, k141_115_257, k141_105_61, k141_128_38, k141_100_123, k141_108_205, k141_68_151, k141_68_152

Subsystem: Citric Acid Cycle